Pathway: Bacterial secretion system - Actinomyces sp. 432
KEGG pathway actz03070
Organism: Actinomyces sp. 432 (Prokaryotes > Bacteria > Actinomycetota > Actinomyces)
The steps and any description are KEGG's general ones. This genome's genes are matched to them by orthology.
Only part of this genome's gene assignments is listed here.
Class: Environmental Information Processing > Membrane transport

## Genes
CWT12_09130: preprotein translocase subunit SecA [K03070; EC 7.4.2.8]
secD (CWT12_06005): preprotein translocase subunit SecD [K03072]
CWT12_10625: preprotein translocase subunit SecE [K03073]
CWT12_05365: preprotein translocase subunit SecG [K03075]
CWT12_10345: preprotein translocase subunit SecY [K03076]
CWT12_08130: signal recognition particle protein [K03106; EC 3.6.5.4]
CWT12_08135: signal recognition particle-docking protein FtsY [K03110]
tatC (CWT12_05610): sec-independent protein translocase protein TatC [K03118]
CWT12_06010: preprotein translocase subunit YajC [K03210]
CWT12_13210: membrane protein insertase YidC [K03217]
